One subsystem of SRR9206206.asm1 (Gibbons-Lab/2021_microbiome_course_data), a genome-scale metabolic model of an organism or community that the file does not name: 4 reactions and 3 genes.
The model file names no subsystems; reactions are grouped by the subsystem or pathway that their identifiers have in BiGG, VMH, KEGG or MetaCyc, so a group may be only a fragment of its pathway.

- 2 Ferrocytochrome C [cytosol] + 4 H+ [cytosol] + 0.5 O2 [cytosol] → 2 Ferricytochrome c [cytosol] + H2O [cytosol] + 2 H+ [periplasm]. Cytochrome-c oxidase (2 protons translocated) periplasm (EC 1.9.3.1), no gene assigned.
- Ferricytochrome c + Ferrocytochrome c C42H53FeN8O6S2 ⇌ Ferricytochrome b + Ferrocytochrome C in the cytosol. Cytochrome b Cytochrome c electron transfer, encoded by k141_811_35.
- 2 Ferricytochrome b [cytosol] + Menaquinol 8 [cytosol] → 2 Ferrocytochrome c C42H53FeN8O6S2 [cytosol] + 2 H+ [periplasm] + Menaquinone 8 [cytosol]. Cytochrome b Menaquinone oxidoreductase, no gene assigned.
- FADH2 + Menaquinone 8 → FAD + Menaquinol 8 in the cytosol. Menaquinone:FAD oxidoreductase, encoded by k141_431_14 or (k141_431_13 and k141_431_14).

Genes: k141_811_35, k141_431_14, k141_431_13

Subsystem: Energy Metabolism